# beta-Alanine metabolism - Paenibacillus sp. FSL H7-0357
KEGG pathway paeh00410
Organism: Paenibacillus sp. FSL H7-0357 (Prokaryotes > Bacteria > Bacilli > Paenibacillus)
Derived from the reference map by orthology, which does not show that the pathway is active here.
Class: Metabolism > Metabolism of other amino acids

Pyrimidine degradation, uracil => beta-alanine, thymine => 3-aminoisobutanoate (module M00046, partly present):
1) Uracil <=> 5,6-Dihydrouracil. 5,6-Dihydrouracil + NAD+ <=> Uracil + NADH + H+ (R00977, EC 1.3.1.1). Catalysed by dihydropyrimidine dehydrogenase (NAD+) subunit PreA: H70357_33410.
2) 5,6-Dihydrouracil <=> 3-Ureidopropionate. 5,6-Dihydrouracil + H2O <=> 3-Ureidopropionate (R02269, EC 3.5.2.2). Catalysed by dihydropyrimidinase: H70357_33405.
3) 3-Ureidopropionate <=> beta-Alanine. 3-Ureidopropionate + H2O <=> beta-Alanine + CO2 + Ammonia (R00905, EC 3.5.1.6). Catalysed by beta-ureidopropionase / N-carbamoyl-L-amino-acid hydrolase: H70357_01305.
4) New starting compound: Thymine => (R)-5,6-Dihydrothymine. (R)-5,6-Dihydrothymine + NAD+ <=> Thymine + NADH + H+ (R11026, EC 1.3.1.1). Catalysed by dihydropyrimidine dehydrogenase (NAD+) subunit PreA: H70357_33410.
5) (R)-5,6-Dihydrothymine => (R)-3-Ureidoisobutyrate. (R)-5,6-Dihydrothymine + H2O <=> (R)-3-Ureidoisobutyrate (R03055, EC 3.5.2.2). Catalysed by dihydropyrimidinase: H70357_33405.
6) (R)-3-Ureidoisobutyrate => (R)-3-Amino-2-methylpropanoate. (R)-3-Ureidoisobutyrate + H2O <=> (R)-3-Amino-2-methylpropanoate + CO2 + Ammonia (R04666, EC 3.5.1.6). Catalysed by beta-ureidopropionase / N-carbamoyl-L-amino-acid hydrolase: H70357_01305.

Further reactions:
3-Oxopropanoate => Acetyl-CoA. 3-Oxopropanoate + CoA + NAD+ <=> Acetyl-CoA + CO2 + NADH + H+ (R00705, EC 1.2.1.18, 1.2.1.27). Catalysed by malonate-semialdehyde dehydrogenase (acetylating) / methylmalonate-semialdehyde dehydrogenase: H70357_33430.
3-Oxopropanoate => Acetyl-CoA. 3-Oxopropanoate + CoA + NADP+ <=> Acetyl-CoA + CO2 + NADPH + H+ (R00706, EC 1.2.1.18). Catalysed by malonate-semialdehyde dehydrogenase (acetylating) / methylmalonate-semialdehyde dehydrogenase: H70357_33430.
beta-Alanine => Pantothenate. ATP + (R)-Pantoate + beta-Alanine <=> AMP + Diphosphate + Pantothenate (R02473, EC 6.3.2.1). Catalysed by pantoate--beta-alanine ligase: H70357_23465.
L-Aspartate => beta-Alanine. L-Aspartate <=> beta-Alanine + CO2 (R00489, EC 4.1.1.11). Catalysed by aspartate 1-decarboxylase: H70357_23460.
3-Aminopropanal => beta-Alanine. 3-Aminopropanal + NAD+ + H2O <=> beta-Alanine + NADH + H+ (R00904, EC 1.2.1.3). Catalysed by aldehyde dehydrogenase (NAD+): H70357_33630.
4-Aminobutyraldehyde => 4-Aminobutanoate. 4-Aminobutyraldehyde + NAD+ + H2O <=> 4-Aminobutanoate + NADH + H+ (R02549, EC 1.2.1.3). Catalysed by aldehyde dehydrogenase (NAD+): H70357_33630.
